De Novo Triacylglycerol Biosynthesis TG(16:1(9Z)/20:1(11Z)/22:1(13Z)) (SMP0065669, PW066679)

Organism: Mus musculus
Category: Metabolic
Propagated by homology from PW022246

Summary
A triglyceride (TG, triacylglycerol, TAG, or triacylglyceride) is an ester derived from glycerol and three fatty acids. Triglycerides are the main constituents of body fat in humans and other animals, as well as vegetable fat. They are also present in the blood to enable the bidirectional transference of adipose fat and blood glucose from the liver, and are a major component of human skin oils (Wikipedia). De novo biosynthesis of triglycerides is also known as the phosphatidic acid pathway, and it is mainly associated with the liver and adipose tissue. All membrane-localized enzymes are coloured dark green in the image. First, dihydroxyacetone phosphate (or glycerone phosphate) from glycolysis is used by the cytosolic enzyme glycerol-3-phosphate dehydrogenase [NAD(+)] to synthesize sn-glycerol 3-phosphate. Second, the mitochondrial outer membrane enzyme glycerol-3-phosphate acyltransferase esterifies an acyl-group to the sn-1 position of sn-glycerol 3-phosphate to form 1-acyl-sn-glycerol 3-phosphate (lysophosphatidic acid or LPA). The next three steps are localized to the endoplasmic reticulum membrane. The enzyme 1-acyl-sn-glycerol-3-phosphate acyltransferase converts LPA into phosphatidic acid (1,2-diacyl-sn-glycerol 3-phosphate) by esterifying an acyl-group to the sn-2 position of the glycerol backbone. Next, magnesium-dependent phosphatidate phosphatase catalyzes the conversion of phosphatidic acid into diacylglycerol. Last, the enzyme diacylglycerol O-acyltransferase synthesizes triacylglycerol from diacylglycerol and a fatty acyl-CoA.

Reactions and transport
1. NADH + Dihydroxyacetone phosphate + Hydrogen Ion => NAD + Glycerol 3-phosphate; enzyme: Glycerol-3-phosphate dehydrogenase [NAD(+)], cytoplasmic (Gpd1)
2. Palmitoleyl-CoA + Glycerol 3-phosphate => Coenzyme A + LPA(16:1(9Z)/0:0); enzyme: Glycerol-3-phosphate acyltransferase 1, mitochondrial (Gpam)
3. Transport: LPA(16:1(9Z)/0:0) [Mitochondrial Outer Membrane] => LPA(16:1(9Z)/0:0) [Endoplasmic Reticulum Membrane]
4. Gondoyl-CoA + LPA(16:1(9Z)/0:0) => Coenzyme A + PA(16:1(9Z)/20:1(11Z)); enzyme: 1-acyl-sn-glycerol-3-phosphate acyltransferase beta (Agpat2)
5. PA(16:1(9Z)/20:1(11Z)) + Water => DG(16:1(9Z)/20:1(11Z)/0:0) + Phosphate; enzyme: Phosphatidate phosphatase LPIN1 (Lpin1)
6. DG(16:1(9Z)/20:1(11Z)/0:0) + Erucoyl-CoA => Coenzyme A + TG(16:1(9Z)/20:1(11Z)/22:1(13Z)); enzyme: Diacylglycerol O-acyltransferase 1 (Dgat1)

Linked pathways
Glycolysis via Dihydroxyacetone phosphate

Proteins
Diacylglycerol O-acyltransferase 1 (Dgat1, Q9Z2A7); Glycerol-3-phosphate acyltransferase 1, mitochondrial (Gpam, Q61586); Phosphatidate phosphatase LPIN1 (Lpin1, Q91ZP3); 1-acyl-sn-glycerol-3-phosphate acyltransferase beta (Agpat2, Q8K3K7); Glycerol-3-phosphate dehydrogenase [NAD(+)], cytoplasmic (Gpd1, P13707)

Metabolites
Coenzyme A; DG(16:1(9Z)/20:1(11Z)/0:0); Dihydroxyacetone phosphate; Erucoyl-CoA; Glycerol 3-phosphate; Gondoyl-CoA; Hydrogen Ion; LPA(16:1(9Z)/0:0); NAD; NADH; PA(16:1(9Z)/20:1(11Z)); Palmitoleyl-CoA; Phosphate; TG(16:1(9Z)/20:1(11Z)/22:1(13Z)); Water

References
PMID 8944226